One subsystem of Gut microbiome atlas model msp_1182, a genome-scale metabolic model of Verrucomicrobia bacterium CIM:MAG 792 1 (metagenomic species pangenome msp_1182): 10 reactions.
The model file names no subsystems; reactions are grouped by the subsystem or pathway that their identifiers have in BiGG, VMH, KEGG or MetaCyc, so a group may be only a fragment of its pathway.

1. Oxalosuccinate:NADP+ oxidoreductase (decarboxylating), EC 1.1.1.42
   H+ + Oxalosuccinate → CO2 + 2-Oxoglutarate  (cytosol)

2. (S)-malate:NAD+ oxidoreductase, EC 1.1.1.37
   NAD + L-Malate ⇌ NADH + Oxaloacetate + H+  (cytosol)

3. Pyruvate:carbon-dioxide ligase (ADP-forming), EC 6.4.1.1
   ATP + Pyruvate + H2CO3 ⇌ ADP + Phosphate + Oxaloacetate + H+  (cytosol)

4. Citrate oxaloacetate-lyase ((pro-3S)-CH2COO- -> acetyl-CoA), EC 2.3.3.1, 2.3.3.3, 4.1.3.7
   H2O + Acetyl-CoA + Oxaloacetate → CoA + H+ + Citrate  (cytosol)

5. citrate hydro-lyase, EC 4.2.1.3, 4.2.1.4
   Citrate ⇌ H2O + cis-Aconitate  (cytosol)

6. isocitrate hydro-lyase, EC 4.2.1.3
   Isocitrate ⇌ H2O + cis-Aconitate  (cytosol)

7. Succinate:CoA ligase (ADP-forming), EC 6.2.1.4, 6.2.1.5
   ATP + CoA + Succinate ⇌ ADP + Phosphate + Succinyl-CoA  (cytosol)

8. (S)-Malate hydro-lyase, EC 4.2.1.2
   L-Malate ⇌ H2O + Fumarate  (cytosol)

9. Succinate:ubiquinone oxidoreductase, EC 1.3.5.1
   Succinate + Q ⇌ Fumarate + QH2  (cytosol)

10. Isocitrate:NADP+ oxidoreductase (decarboxylating), EC 1.1.1.42
   NADPH + H+ + Oxalosuccinate → NADP + Isocitrate  (cytosol)

Subsystem: Citrate cycle (TCA cycle)